One subsystem of EMBL GEMs Terriglobus roseus DSM 18391, a genome-scale metabolic model of Terriglobus roseus DSM 18391: 19 reactions and 11 genes.
The model file names no subsystems; reactions are grouped by the subsystem or pathway that their identifiers have in BiGG, VMH, KEGG or MetaCyc, so a group may be only a fragment of its pathway.

1. Acetyl-CoA C-acetyltransferase, EC 2.3.1.9
   2 Acetyl-CoA ⇌ Acetoacetyl-CoA + CoA  (cytosol)

2. 3-hydroxyacyl-CoA dehydrogenase (acetoacetyl-CoA), EC 1.1.1.35
   Acetoacetyl-CoA + H+ + NADH ⇌ (S)-3-Hydroxybutanoyl-CoA + NAD+  (cytosol)
   Genes: WP_014785345.1

3. 3-hydroxyacyl-CoA dehydrogenase (acetoacetyl-CoA), EC 1.1.1.35
   (S)-3-Hydroxybutanoyl-CoA + NAD+ → Acetoacetyl-CoA + H+ + NADH  (cytosol)

4. Acetyl-CoA carboxylase, EC 6.4.1.2
   Acetyl-CoA + ATP + Bicarbonate → ADP + H+ + Malonyl-CoA + Phosphate  (cytosol)
   Genes: WP_014785611.1 and WP_014785612.1 and WP_014785801.1 and WP_014787846.1

5. Malonyl-CoA-ACP transacylase, EC 2.3.1.86
   Acyl carrier protein + Malonyl-CoA ⇌ CoA + Malonyl-[acyl-carrier protein]  (cytosol)
   Genes: WP_014787328.1 or (WP_014784471.1 and WP_014787328.1)

6. Beta-ketoacyl-ACP synthase, EC 2.3.1.86
   Acetyl-ACP + H+ + Malonyl-[acyl-carrier protein] → Acyl carrier protein + Acetoacetyl-ACP + CO2  (cytosol)
   Genes: WP_014784470.1 or WP_014784849.1 or WP_014787717.1

7. Acetyl-CoA ACP transacylase, EC 2.3.1.86
   Acyl carrier protein + Acetyl-CoA ⇌ Acetyl-ACP + CoA  (cytosol)
   Genes: WP_014784470.1 or WP_014784849.1

8. Beta-ketoacyl-ACP synthase (2), EC 2.3.1.180
   Acetyl-CoA + H+ + Malonyl-[acyl-carrier protein] → Acetoacetyl-ACP + CO2 + CoA  (cytosol)
   Genes: WP_014784470.1 or WP_014784849.1

9. 3-hydroxy-myristoyl-ACP synthesis
   Dodecanoyl-ACP (n-C12:0ACP) + 2 H+ + Malonyl-[acyl-carrier protein] + NADPH → (R)-3-Hydroxytetradecanoyl-[acyl-carrier protein] + Acyl carrier protein + CO2 + NADP+  (cytosol)
   Genes: WP_014784470.1 and WP_014787290.1

10. Malonyl-ACP decarboxylase, EC 4.1.1.87
   H+ + Malonyl-[acyl-carrier protein] → Acetyl-ACP + CO2  (cytosol)
   Genes: WP_014784470.1 or WP_014784849.1 or WP_014787717.1

11. Acyl-CoA dehydrogenase (tetradecanoyl-CoA), EC 1.3.99.3
   FAD + Tetradecanoyl-CoA (n-C14:0CoA) ⇌ FADH2 + Trans-Tetradec-2-enoyl-CoA  (cytosol)

12. 3-cis-2-trans-enoyl-CoA isomerase, EC 5.3.3.8
   Tetradecenoyl-CoA (n-C14:1CoA) ⇌ Trans-Tetradec-2-enoyl-CoA  (cytosol)

13. 3-hydroxyacyl-CoA dehydrogenase (3-oxohexanoyl-CoA), EC 1.1.1.35
   3-Oxohexanoyl-CoA + H+ + NADH ⇌ (S)-3-Hydroxyhexanoyl-CoA + NAD+  (cytosol)
   Genes: WP_014785345.1

14. 3-hydroxyacyl-CoA dehydrogenase (3-oxooctanoyl-CoA), EC 1.1.1.35
   3-Oxooctanoyl-CoA + H+ + NADH ⇌ (S)-3-Hydroxyoctanoyl-CoA + NAD+  (cytosol)
   Genes: WP_014785345.1

15. 3-hydroxyacyl-CoA dehydrogenase (3-oxodecanoyl-CoA), EC 1.1.1.35
   3-Oxodecanoyl-CoA + H+ + NADH ⇌ (S)-3-Hydroxydecanoyl-CoA + NAD+  (cytosol)
   Genes: WP_014785345.1

16. 3-hydroxyacyl-CoA dehydrogenase (3-oxododecanoyl-CoA), EC 1.1.1.35
   3-Oxododecanoyl-CoA + H+ + NADH ⇌ (S)-3-Hydroxydodecanoyl-CoA + NAD+  (cytosol)
   Genes: WP_014785345.1

17. 3-hydroxyacyl-CoA dehydrogenase (3-oxotetradecanoyl-CoA), EC 1.1.1.35
   3-Oxotetradecanoyl-CoA + H+ + NADH ⇌ (S)-3-Hydroxytetradecanoyl-CoA + NAD+  (cytosol)
   Genes: WP_014785345.1

18. 3-hydroxyacyl-CoA dehydrogenase (3-oxohexadecanoyl-CoA), EC 1.1.1.35
   3-Oxohexadecanoyl-CoA + H+ + NADH ⇌ (S)-3-Hydroxyhexadecanoyl-CoA + NAD+  (cytosol)
   Genes: WP_014785345.1

19. 3-hydroxyacyl-CoA dehydrogenase (3-oxooctadecanoyl-CoA), peroxisomal, EC 1.1.1.35
   3-Oxooctadecanoyl-CoA + H+ + NADH ⇌ (S)-3-Hydroxyoctadecanoyl-CoA + NAD+  (cytosol)
   Genes: WP_014785345.1

Subsystem: Membrane Lipid Metabolism